KBase model GCF_000184745.1: Ascorbate and aldarate metabolism
Organism: Variovorax paradoxus EPS
7 reactions and 7 genes.
The model file names no subsystems; reactions are grouped by the subsystem or pathway that their identifiers have in BiGG, VMH, KEGG or MetaCyc, so a group may be only a fragment of its pathway.

- H2O + L-Arabinono-1,4-lactone -> H+ + L-Arabinonate in the cytosol. L-Arabinono-1,4-lactone lactonohydrolase (EC 3.1.1.15), encoded by VARPA_RS05530. KEGG R02526.
- L-Arabinonate -> H2O + 2-Dehydro-3-deoxy-L-pentonate in the cytosol. L-Arabinonate hydro-lyase (EC 4.2.1.25), encoded by VARPA_RS21250 and VARPA_RS05585. KEGG R02522.
- 2-Dehydro-3-deoxy-L-pentonate -> H2O + 2,5-Dioxopentanoate in the cytosol. 2-Dehydro-3-deoxy-L-arabinonate hydro-lyase (EC 4.2.1.141, 4.2.1.43), encoded by VARPA_RS05590. KEGG R02278.
- D-Mucic acid -> H2O + 5-Dehydro-4-deoxy-D-glucarate in the cytosol. galactarate hydro-lyase (5-dehydro-4-deoxy-D-glucarate-forming) (EC 4.2.1.42), encoded by VARPA_RS09495. KEGG R05608.
- H+ + 5-Dehydro-4-deoxy-D-glucarate -> H2O + CO2 + 2,5-Dioxopentanoate in the cytosol. 5-Dehydro-4-deoxy-D-glucarate hydro-lyase (decarboxylating) (EC 4.2.1.41), encoded by VARPA_RS09535. KEGG R02279.
- D-Glucarate -> H2O + 2-Dehydro-3-deoxy-D-glucarate in the cytosol. D-glucarate hydro-lyase (EC 4.2.1.40), encoded by VARPA_RS09550. KEGG R08056.
- D-Glucarate -> H2O + 5-Dehydro-4-deoxy-D-glucarate in the cytosol. D-Glucarate hydro-lyase (EC 4.2.1.40), encoded by VARPA_RS09550. KEGG R02752.